2702.424 (emmamglass/bacterialvaginosis_interactions): Glycerolipid metabolism
Organism: Gardnerella vaginalis
5 reactions and 7 genes.
The model file names no subsystems; reactions are grouped by the subsystem or pathway that their identifiers have in BiGG, VMH, KEGG or MetaCyc, so a group may be only a fragment of its pathway.
Identifiers like ctc:CTC_01943 are KEGG genes, often of other species, which seem to stand in for this genome's matching genes.

reaction | equation | compartment | EC | gene rule | PMID
Phosphatidylglycerol:Membrane-Derived-Oligosaccharide-D-Glucose Glycerophosphotransferase | Phosphatidylglycerol + Diglucosyl-diacylglycerol <-> Glycerophosphoglycoglycerolipid + 1,2-Diacyl-sn-glycerol | cytosol | 2.7.8.20 | ctc:CTC_01943 | -
ATP:1,2-diacylglycerol 3-phosphotransferase | ATP + 1,2-Diacyl-sn-glycerol <-> 1,2-diacyl-sn-glycerol 3-phosphate + ADP + H+ | cytosol | 2.7.1.107 | apr:Apre_0330 or bado:BBMN23_0398 | -
Acyl-Coa:1,2-Diacyl-Sn-Glycerol O-Acyltransferase | Triglyceride + CoA <-> Acyl-CoA + 1,2-Diacyl-sn-glycerol | cytosol | 2.3.1.20 | ccn:H924_12100 | -
UDPglucose:1,2-diacylglycerol 3-D-glucosyltransferase | UDP-glucose + 1,2-Diacyl-sn-glycerol <-> Glcbeta1->3acyl2Gro + UDP | cytosol | 2.4.1.157, 2.4.1.336 | gva:HMPREF0424_1138 | -
Sn-Glycerol-3-Phosphate Phosphohydrolase | Glycerol-3-phosphate + H2O -> Glycerol + Phosphate | cytosol | 3.1.3.21 | gva:HMPREF0424_0678 or gom:D7316_01316 | -